One subsystem of AGORA2 Ralstonia pickettii 12J, a genome-scale metabolic model of Ralstonia pickettii 12J, version 2.01: 14 reactions and 13 genes.

reaction | equation | compartment | EC | gene rule | PMID
L-aspartate oxidase | L-aspartate + H2O + O2 → Hydrogen peroxide + Ammonium + Oxaloacetate | cytosol | 1.4.3.16 | RPIC_RS13375 | -
L-aspartate oxidase | L-aspartate + Fumarate → H+ + Iminoaspartate + Succinate | cytosol | 1.4.3.16 | - | -
quinolinate synthase | Dihydroxyacetone phosphate + Iminoaspartate → 2 H2O + phosphate + quinolinate(2-) | cytosol | 4.1.99.- | RPIC_RS13385 | -
Nicotinate-Nucleotide Diphosphorylase (Carboxylating) | 2 H+ + 5-Phospho-alpha-D-ribose 1-diphosphate + quinolinate(2-) → CO2 + Nicotinate D-ribonucleotide + Diphosphate | cytosol | 2.4.2.19 | RPIC_RS13380 | -
Nicotinate-Nucleotide Adenylyltransferase | ATP + H+ + Nicotinate D-ribonucleotide → Deamino-NAD+ + Diphosphate | cytosol | 2.7.7.1, 2.7.7.18 | RPIC_RS11780 | -
NAD synthase (nh3) | ATP + Deamino-NAD+ + Ammonium → AMP + H+ + NAD+ + Diphosphate | cytosol | 6.3.1.5, 6.3.5.1 | RPIC_RS12615 | -
NAD Synthase (Glutamine-Hydrolysing) | ATP + Deamino-NAD+ + L-glutamine + H2O → AMP + L-glutamate + H+ + NAD+ + Diphosphate | cytosol | 6.3.5.1 | RPIC_RS12615 | -
Nicotinate-nucleotide dimethylbenzimidazole phosphoribosyltransferase | 5,6-Dimethylbenzimidazole + Nicotinate D-ribonucleotide → N1-(5-Phospho-alpha-D-ribosyl)-5,6-dimethylbenzimidazole + H+ + Nicotinate | cytosol | 2.4.2.21 | RPIC_RS13115 | -
NAPRTase | H+ + Nicotinate + 5-Phospho-alpha-D-ribose 1-diphosphate → Nicotinate D-ribonucleotide + Diphosphate | cytosol | 2.4.2.11 | RPIC_RS04405 or RPIC_RS22985 | -
L-aspartate oxidase | L-aspartate + O2 → Hydrogen peroxide + H+ + Iminoaspartate | cytosol | 1.4.3.16 | RPIC_RS13375 | -
NAD Kinase | ATP + NAD+ → ADP + H+ + NADP+ | cytosol | 2.7.1.23 | RPIC_RS14225 | -
NAD kinase (dTTP) | dTTP + NAD+ → dTDP + H+ + NADP+ | cytosol | 2.7.1.23 | RPIC_RS14225 | -
nicotinamidase | H2O + Nicotinamide → Nicotinate + Ammonium | cytosol | 3.5.1.19 | RPIC_RS07160 | -
NAD(P) transhydrogenase (B-specific) | NAD+ + NADPH ⇌ NADH + NADP+ | cytosol | 1.6.1.1 | (RPIC_RS14630 or RPIC_RS14620) or RPIC_RS14635 | -

Subsystem: NAD metabolism